De Novo Triacylglycerol Biosynthesis TG(20:0/14:0/22:5(4Z,7Z,10Z,13Z,16Z)) (SMP0168856)

Organism: Rattus norvegicus
Category: Metabolite Pathway / Metabolic
Propagated by homology from SMP0018879

Description:
A triglyceride (TG, triacylglycerol, TAG, or triacylglyceride) is an ester derived from glycerol and three fatty acids. Triglycerides are the main constituents of body fat in humans and other animals, as well as vegetable fat. They are also present in the blood to enable the bidirectional transference of adipose fat and blood glucose from the liver, and are a major component of human skin oils. (Wikipedia) De novo biosynthesis of triglycerides is also known as the phosphatidic acid pathway, and it is mainly associated with the liver and adipose tissue. All membrane-localized enzymes are coloured dark green in the image. First, dihydroxyacetone phosphate (or glycerone phosphate) from glycolysis is used by the cytosolic enzyme glycerol-3-phosphate dehydrogenase [NAD(+)] to synthesize sn-glycerol 3-phosphate. Second, the mitochondrial outer membrane enzyme glycerol-3-phosphate acyltransferase esterifies an acyl-group to the sn-1 position of sn-glycerol 3-phosphate to form 1-acyl-sn-glycerol 3-phosphate (lysophosphatidic acid or LPA). The next three steps are localized to the endoplasmic reticulum membrane. The enzyme 1-acyl-sn-glycerol-3-phosphate acyltransferase converts LPA into phosphatidic acid (1,2-diacyl-sn-glycerol 3-phosphate) by esterifying an acyl-group to the sn-2 position of the glycerol backbone. Next, magnesium-dependent phosphatidate phosphatase catalyzes the conversion of phosphatidic acid into diacylglycerol. Last, the enzyme diacylglycerol O-acyltransferase synthesizes triacylglycerol from diacylglycerol and a fatty acyl-CoA.

Proteins:
Glycerol-3-phosphate dehydrogenase [NAD(+)], cytoplasmic (Gpd1, Q5I0F4)

Metabolites:
Coenzyme A; DG(20:0/14:0/0:0); Dihydroxyacetone phosphate; Eicosanoyl-CoA; Glycerol 3-phosphate; Hydrogen Ion; LysoPA(20:0/0:0); NAD; NADH; Osbondoyl-CoA; PA(20:0/14:0); Phosphate; Tetradecanoyl-CoA ; TG(20:0/14:0/22:5(4Z,7Z,10Z,13Z,16Z)); Water

Reactions among these elements:
1. Dihydroxyacetone phosphate + NADH => Glycerol 3-phosphate + NAD; catalysed by Glycerol-3-phosphate dehydrogenase [NAD(+)], cytoplasmic
2. Eicosanoyl-CoA + Glycerol 3-phosphate => Coenzyme A + LysoPA(20:0/0:0); catalysed by Glycerol-3-phosphate acyltransferase (Gpat2)
3. LysoPA(20:0/0:0) + Tetradecanoyl-CoA  => Coenzyme A + PA(20:0/14:0); catalysed by 1-Acyl-sn-glycerol-3-phosphate acyltransferase
4. PA(20:0/14:0) + Water => DG(20:0/14:0/0:0) + Phosphate; catalysed by Phosphatidate phosphatase
5. DG(20:0/14:0/0:0) + Osbondoyl-CoA => TG(20:0/14:0/22:5(4Z,7Z,10Z,13Z,16Z)) + Coenzyme A; catalysed by Diacylglycerol O-acyltransferase

References:
PMID 15057822, PMID 22673903